One subsystem of Generated by homology with MetaCyc database (JunGeng/Microbiota-D3), a genome-scale metabolic model of Bacteroides ovatus: 4 reactions and 6 genes.

reaction | equation | compartment | EC | gene rule | PMID
histidase | L-histidine → ammonium + urocanate | system | 4.3.1.3 | hutH or Bovatus_RS19955 | -
urocanase | urocanate + H2O → 4-imidazolone-5-propanoate | system | 4.2.1.49 | Bovatus_RS13375 | -
imidazolone-5-propionate hydrolase;imidazole propionase;imidazolonepropionase | 4-imidazolone-5-propanoate + H2O → N-formimino-L-glutamate | system | 3.5.2.7 | hutI | 16990261
methenyl tetrahydrofolate cyclohydrolase;methenyltetrahydrofolate cyclohydrolase;5,10-methenyltetrahydrofolate 5-hydrolase (decyclizing);5,10-methenyl-tetrahydropteroyl-[gamma-Glu] 5-hydrolase (decyclizing) | 5-10-METHENYL-THF-GLU-N + H2O ⇌ FORMYL-THF-GLU-N + H+ | system | 3.5.4.9 | Bovatus_RS13360 or folD | -

Subsystem: L-histidine degradation III